# De Novo Triacylglycerol Biosynthesis TG(i-21:0/i-18:0/i-18:0) (SMP0107754, PW108795)

Organism: Rattus norvegicus
Category: Metabolic

## Description
A triglyceride (TG, triacylglycerol, TAG, or triacylglyceride) is an ester derived from glycerol and three fatty acids. Triglycerides are the main constituents of body fat in humans and other animals, as well as vegetable fat. They are also present in the blood to enable the bidirectional transference of adipose fat and blood glucose from the liver, and are a major component of human skin oils (Wikipedia). De novo biosynthesis of triglycerides is also known as the phosphatidic acid pathway, and it is mainly associated with the liver and adipose tissue. All membrane-localized enzymes are coloured dark green in the image. First, dihydroxyacetone phosphate (or glycerone phosphate) from glycolysis is used by the cytosolic enzyme glycerol-3-phosphate dehydrogenase [NAD(+)] to synthesize sn-glycerol 3-phosphate. Second, the mitochondrial outer membrane enzyme glycerol-3-phosphate acyltransferase esterifies an acyl-group to the sn-1 position of sn-glycerol 3-phosphate to form 1-acyl-sn-glycerol 3-phosphate (lysophosphatidic acid or LPA). The next three steps are localized to the endoplasmic reticulum membrane. The enzyme 1-acyl-sn-glycerol-3-phosphate acyltransferase converts LPA into phosphatidic acid (1,2-diacyl-sn-glycerol 3-phosphate) by esterifying an acyl-group to the sn-2 position of the glycerol backbone. Next, magnesium-dependent phosphatidate phosphatase catalyzes the conversion of phosphatidic acid into diacylglycerol. Last, the enzyme diacylglycerol O-acyltransferase synthesizes triacylglycerol from diacylglycerol and a fatty acyl-CoA.

## Proteins
Glycerol-3-phosphate dehydrogenase [NAD(+)] (Gpd1l, D3ZAP9); Glycerol-3-phosphate acyltransferase 2, mitochondrial (Gpat2, D3ZI76); 1-acylglycerol-3-phosphate O-acyltransferase 1; Lipin 2; Diacylglycerol O-acyltransferase 1 (Dgat1, Q9ERM3)

## Metabolites
Coenzyme A; DG(i-21:0/i-18:0/0:0); Dihydroxyacetone phosphate; Glycerol 3-phosphate; Hydrogen Ion; Isoheneicosanoyl-CoA; Isooctadecanoyl-CoA; LPA(i-21:0/0:0); NAD; NADH; PA(i-21:0/i-18:0); Phosphate; TG(i-21:0/i-18:0/i-18:0); Water

## Reactions
1. NADH + Dihydroxyacetone phosphate + Hydrogen Ion => NAD + Glycerol 3-phosphate; enzyme: Glycerol-3-phosphate dehydrogenase [NAD(+)], cytoplasmic (Gpd1l)
2. Isoheneicosanoyl-CoA + Glycerol 3-phosphate => Coenzyme A + LPA(i-21:0/0:0); enzyme: Glycerol-3-phosphate acyltransferase 2, mitochondrial (Gpat2)
3. Transport: LPA(i-21:0/0:0) [Mitochondrial Outer Membrane] => LPA(i-21:0/0:0) [Endoplasmic Reticulum Membrane]
4. Isooctadecanoyl-CoA + LPA(i-21:0/0:0) => Coenzyme A + PA(i-21:0/i-18:0); enzyme: 1-acylglycerol-3-phosphate O-acyltransferase 1
5. Water + PA(i-21:0/i-18:0) => DG(i-21:0/i-18:0/0:0) + Phosphate; enzyme: Lipin 2
6. DG(i-21:0/i-18:0/0:0) + Isooctadecanoyl-CoA => Coenzyme A + TG(i-21:0/i-18:0/i-18:0); enzyme: Diacylglycerol O-acyltransferase (Dgat1)

## Linked pathways
Glycolysis via Dihydroxyacetone phosphate